Sulfur cycle - Stenotrophomonas maltophilia JV3
KEGG pathway buj01320
Organism: Stenotrophomonas maltophilia JV3 (Prokaryotes > Bacteria > other Gammaproteobacteria > Stenotrophomonas)
Derived from the reference map by orthology, which does not show that the pathway is active here.
Class: Pathway map

## Reactions
  Sulfite => Hydrogen sulfide. Hydrogen sulfide + 3 NADP+ + 3 H2O <=> Sulfite + 3 NADPH + 3 H+ (R00858, EC 1.8.1.2). Catalysed by sulfite reductase (NADPH) flavoprotein alpha-component: BurJV3_0977, BurJV3_2274, BurJV3_3668.
  Thiosulfate => Tetrathionate. 2 Thiosulfate + 2 Ferricytochrome c <=> Tetrathionate + 2 Ferrocytochrome c (R00029, EC 1.8.2.2). Catalysed by thiosulfate dehydrogenase: BurJV3_1545.
